AGORA2 Acinetobacter baumannii NIPH 80: Urea cycle
Organism: Acinetobacter baumannii NIPH 80
7 reactions and 9 genes.

- Acetyl-CoA + L-glutamate → N-acetyl-L-glutamate(2-) + CoA + H+ in the cytosol. N-acetylglutamate synthase (EC 2.3.1.1), encoded by 1217629.3.2605_1.peg or 1217629.3.3393_19_1.peg or 1217629.3.3393_19_1.peg or 1217629.3.774_1.peg. MetaNetX MNXR30582.
- N(2)-acetyl-L-ornithine + H2O ⇌ Acetate + Ornithine in the cytosol. Acetylornithine deacetylase, reversible (EC 3.5.1.14, 3.5.1.16), encoded by 1217629.3.201_14.peg or 1217629.3.2070.peg or 1217629.3.3021_10.peg or 1217629.3.338_10.peg. MetaNetX MNXR30607.
- Carbamoyl phosphate + Ornithine ⇌ L-citrulline + H+ + phosphate in the cytosol. ornithine carbamoyltransferase (EC 2.1.3.3), encoded by 1217629.3.2023_21.peg. MetaNetX MNXR51003.
- H+ + Ornithine → CO2 + Putrescine in the cytosol. Ornithine Decarboxylase (EC 4.1.1.17), no gene assigned. Rhea 22967; KEGG R00670; MetaNetX MNXR102209.
- S-Adenosylmethioninamine + Putrescine → 5-Methylthioadenosine + H+ + Spermidine in the cytosol. Spermidine Synthase (EC 2.5.1.16), no gene assigned. KEGG R01920; MetaNetX MNXR95860.
- 2-acetamido-5-oxopentanoate + NADP+ + phosphate ⇌ N-acetyl-L-gamma-glutamyl phosphate(3-) + H+ + NADPH in the cytosol. N-acetyl-g-glutamyl-phosphate reductase (EC 1.2.1.38), encoded by 1217629.3.3227.peg. MetaNetX MNXR571.
- L-Glutamate 5-semialdehyde → 1-Pyrroline-5-carboxylate + H2O + H+ in the cytosol. L-Glutamate 5-Semialdehyde Dehydratase (Spontaneous), no gene assigned. Rhea 28237; KEGG R03314; MetaNetX MNXR99897.